Reactions with no subsystem in an organism or community that the file does not name (part 8 of 10)
Subsystem of allWorkspace (diCenzo-Lab/011_2023_Soybean_FBA), a genome-scale metabolic model of an organism or community that the file does not name. It holds 1365 reactions and 5133 genes.

970. Leave R RXNQT-4305 c (Leave_RXNQT-4305_c)
   Leave_L-GAMMA-GLUTAMYLCYSTEINE → Leave_5-OXOPROLINE + Leave_CYS  (cytosol)

971. Leave R THYMIDYLATESYN-RXN m (Leave_MNXR123914_m)
   Leave_DUMP + Leave_METHYLENE-THF → Leave_DIHYDROFOLATE + Leave_TMP  (mitochondrion)
   Genes: Leave_GN7V-54769 or Leave_GN7V-59039 or Leave_GN7V-62268 or Leave_GN7V-62526 or Leave_G-7081

972. Leave R DIHYDROFOLATEREDUCT-RXN m (Leave_MNXR115841_m)
   Leave_DIHYDROFOLATE + Leave_NADPH + Leave_PROTON → Leave_NADP + Leave_THF  (mitochondrion)
   Genes: Leave_G-7081 or Leave_GN7V-65138 or Leave_GN7V-66144 or Leave_GN7V-67142 or Leave_GN7V-62526 or Leave_GN7V-59039 or Leave_GN7V-54769 or Leave_GN7V-62268 or Leave_G-7081

973. Leave R ISOCITDEH-RXN m (Leave_MNXR115983_m)
   Leave_NADP + Leave_THREO-DS-ISO-CITRATE ⇌ Leave_2-KETOGLUTARATE + Leave_CARBON-DIOXIDE + Leave_NADPH  (mitochondrion)
   Genes: Leave_GN7V-41191 or Leave_GN7V-41964 or Leave_GN7V-49349 or Leave_GN7V-50896 or Leave_GN7V-54368 or Leave_GN7V-59138

974. Leave R 2OXOGLUTARATEDEH-RXN m (Leave_MNXR95655_m)
   Leave_2-KETOGLUTARATE + Leave_CO-A + Leave_NAD → Leave_CARBON-DIOXIDE + Leave_NADH + Leave_SUC-COA  (mitochondrion)

975. Leave R MALATE-DEH-RXN m (Leave_MNXR101439_m)
   Leave_MAL + Leave_NAD ⇌ Leave_NADH + Leave OXALACETIC ACID + Leave_PROTON  (mitochondrion)
   Genes: Leave_GN7V-64411 or Leave_GN7V-63744 or Leave_GN7V-62670 or Leave_GN7V-61234 or Leave_GN7V-60222 or Leave_GN7V-58493 or Leave_GN7V-55246 or Leave_GN7V-52413 or Leave_GN7V-51674 or Leave_GN7V-43584 or Leave_GN7V-43515 or Leave_GN7V-41749 or Leave_GN7V-41749 or Leave_GN7V-43515 or Leave_GN7V-43584 or Leave_GN7V-51674 or Leave_GN7V-52413 or Leave_GN7V-55246 or Leave_GN7V-58493 or Leave_GN7V-60222 or Leave_GN7V-61234 or Leave_GN7V-62670 or Leave_GN7V-63744 or Leave_GN7V-64411

976. Leave R NADH-DEHYDROG-A-RXN m (Leave_MNXR116078_m)
   Leave_NADH + 5 Leave_PROTON + Leave_Ubiquinones → Leave_NAD + 4 Leave_Pumped-PROTON + Leave_Ubiquinols  (mitochondrion)
   Genes: Leave_GN7V-61469 or Leave_GN7V-43324 or Leave_GN7V-51945 or Leave_GN7V-53195 or Leave_GN7V-51519 or Leave_GN7V-60364 or Leave_GN7V-64605 or Leave_GN7V-64651 or Leave_GN7V-64700 or Leave_GN7V-64736 or Leave_GN7V-64766 or Leave_GN7V-64956 or Leave_GN7V-65924 or Leave_GN7V-66134 or Leave_GN7V-66148 or Leave_GN7V-66244 or Leave_GN7V-66433 or Leave_GN7V-66604 or Leave_GN7V-66760 or Leave_GN7V-66990 or Leave_GN7V-67019 or Leave_GN7V-67251 or Leave_GN7V-41811 or Leave_GN7V-41976 or Leave_GN7V-42149 or Leave_GN7V-42166 or Leave_GN7V-42450 or Leave_GN7V-42641 or Leave_GN7V-42824 or Leave_GN7V-42862 or Leave_GN7V-43091 or Leave_GN7V-43140 or Leave_GN7V-44101 or Leave_GN7V-44337 or Leave_GN7V-44580 or Leave_GN7V-44741 or Leave_GN7V-44991 or Leave_GN7V-45258 or Leave_GN7V-45525 or Leave_GN7V-45899 or Leave_GN7V-46053 or Leave_GN7V-46084 or Leave_GN7V-46600 or Leave_GN7V-47457 or Leave_GN7V-47583 or Leave_GN7V-48293 or Leave_GN7V-48671 or Leave_GN7V-50341 or Leave_GN7V-51214 or Leave_GN7V-51373 or Leave_GN7V-52547 or Leave_GN7V-52715 or Leave_GN7V-52918 or Leave_GN7V-53909 or Leave_GN7V-53974 or Leave_GN7V-54144 or Leave_GN7V-55921 or Leave_GN7V-56269 or Leave_GN7V-56512 or Leave_GN7V-56885 or Leave_GN7V-57916 or Leave_GN7V-57946 or Leave_GN7V-58072 or Leave_GN7V-58407 or Leave_GN7V-58677 or Leave_GN7V-59238 or Leave_GN7V-59241 or Leave_GN7V-60934 or Leave_GN7V-60939 or Leave_GN7V-60949 or Leave_GN7V-61421 or Leave_GN7V-62106 or Leave_GN7V-62157 or Leave_GN7V-62370 or Leave_GN7V-62485 or Leave_GN7V-62486 or Leave_GN7V-62658 or Leave_GN7V-62792 or Leave_GN7V-63210 or Leave_GN7V-63566 or Leave_GN7V-63732 or Leave_GN7V-63803 or Leave_GN7V-64124 or Leave_GN7V-64210

977. Leave R 1.10.2.2-RXN m (Leave_MNXR139901_m)
   2 Leave_Cytochromes-C-Oxidized + 2 Leave_PROTON + Leave_Ubiquinols → 2 Leave_Cytochromes-C-Reduced + 4 Leave_Pumped-PROTON + Leave_Ubiquinones  (mitochondrion)
   Genes: Leave_GN7V-62533 or Leave_GN7V-58054 or Leave_GN7V-56641 or Leave_GN7V-50242 or Leave_GN7V-58854 or Leave_GN7V-58656 or Leave_GN7V-65609

978. Leave R 1.5.5.1-RXN m (Leave_1.5.5.1-RXN_m)
   Leave_ETF-Reduced + Leave_Ubiquinones → Leave_ETF-Oxidized + Leave_PROTON + Leave_Ubiquinols  (mitochondrion)
   Genes: Leave_GN7V-65935 or Leave_GN7V-43893

979. Leave R CYTOCHROME-C-OXIDASE-RXN m (Leave_MNXR140037_m)
   4 Leave_Cytochromes-C-Reduced + Leave_OXYGEN-MOLECULE + 8 Leave_PROTON → 4 Leave_Cytochromes-C-Oxidized + 4 Leave_Pumped-PROTON + 2 Leave_WATER  (mitochondrion)
   Genes: Leave_GN7V-64745 or Leave_GN7V-64942 or Leave_GN7V-65492 or Leave_GN7V-66112 or Leave_GN7V-66335 or Leave_GN7V-66408 or Leave_GN7V-67132 or Leave_GN7V-40494 or Leave_GN7V-43583 or Leave_GN7V-44134 or Leave_GN7V-48949 or Leave_GN7V-52361 or Leave_GN7V-55853 or Leave_GN7V-57584 or Leave_GN7V-58965 or Leave_GN7V-61741

980. Leave R GALACTONOLACTONE-DEHYDROGENASE-RXN m (Leave_MNXR140061_m)
   Leave_CPD-330 + 2 Leave_Cytochromes-C-Oxidized → Leave_ASCORBATE + 2 Leave_Cytochromes-C-Reduced + 3 Leave_PROTON  (mitochondrion)
   Genes: Leave_GN7V-51519 or Leave_GN7V-60364

981. Leave R GLUTARYL-COA-DEHYDROG-RXN m (Leave_MNXR115931_m)
   Leave_FAD + Leave_GLUTARYL-COA + Leave_PROTON → Leave_FADH2 + Leave_GLUTACONYL-COA  (mitochondrion)

982. Leave R FAD reg m (Leave_FAD_reg_m)
   Leave_FADH2 + Leave_Ubiquinones → Leave_FAD + Leave_PROTON + Leave_Ubiquinols  (mitochondrion)

983. Leave R RXN0-1134 m (Leave_MNXR123105_m)
   Leave_Enzyme-N6-lipoyl-L-lysine + Leave_PROTON + Leave_PYRUVATE → Leave_CARBON-DIOXIDE + Leave_Enzyme-N6-S-acetyldihydrolipoyl-L-lysine  (mitochondrion)
   Genes: Leave_GN7V-66878 or Leave_GN7V-40604 or Leave_GN7V-41167 or Leave_GN7V-42546 or Leave_GN7V-42893 or Leave_GN7V-43790 or Leave_GN7V-47748 or Leave_GN7V-53347 or Leave_GN7V-55230 or Leave_GN7V-58083 or Leave_GN7V-60183 or Leave_GN7V-60989 or Leave_GN7V-61290 or Leave_GN7V-61487 or Leave_GN7V-62290 or Leave_GN7V-63345 or Leave_GN7V-63509

984. Leave R RXN0-1133 m (Leave_MNXR123104_m)
   Leave_CO-A + Leave_Enzyme-N6-S-acetyldihydrolipoyl-L-lysine → Leave_ACETYL-COA + Leave_Enzyme-N6-dihydrolipoyl-L-lysine  (mitochondrion)
   Genes: Leave_GN7V-60478 or Leave_GN7V-57659 or Leave_GN7V-63380 or Leave_GN7V-62858 or Leave_GN7V-56825 or Leave_GN7V-54436 or Leave_GN7V-41574 or Leave_GN7V-47075

985. Leave R RXN0-1132 m (Leave_MNXR123103_m)
   Leave_Enzyme-N6-dihydrolipoyl-L-lysine + Leave_NAD → Leave_Enzyme-N6-lipoyl-L-lysine + Leave_NADH + Leave_PROTON  (mitochondrion)
   Genes: Leave_GN7V-66877

986. Leave R SPONTPRO-RXN m (Leave_MNXR153703_m)
   Leave L-DELTA1-PYRROLINE 5-CARBOXYLATE + Leave_PROTON + Leave_WATER ⇌ Leave L-GLUTAMATE GAMMA-SEMIALDEHYDE  (mitochondrion)

987. Leave R ORNITHINE-GLU-AMINOTRANSFORASE-RXN m (Leave_ORNITHINE-GLU-AMINOTRANSFORASE-RXN_m)
   Leave_2-KETOGLUTARATE + Leave_L-ORNITHINE ⇌ Leave_GLT + Leave L-GLUTAMATE GAMMA-SEMIALDEHYDE  (mitochondrion)

988. Leave R GLUTAMATE-DEHYDROGENASE-RXN m (Leave_MNXR144973_m)
   Leave_GLT + Leave_NAD + Leave_WATER → Leave_2-KETOGLUTARATE + Leave_AMMONIUM + Leave_NADH + Leave_PROTON  (mitochondrion)
   Genes: Leave_GN7V-53809 or Leave_GN7V-45912 or Leave_GN7V-63547 or Leave_GN7V-50276 or Leave_GN7V-42302 or Leave_GN7V-61333 or Leave_GN7V-43745 or Leave_GN7V-63988

989. Leave R GLUTAMINESYN-RXN m (Leave_MNXR100024_m)
   Leave_AMMONIUM + Leave_ATP + Leave_GLT → Leave_ADP + Leave_GLN + Leave_PROTON + Leave_Pi  (mitochondrion)
   Genes: Leave_GN7V-47920 or Leave_GN7V-50185 or Leave_GN7V-50283 or Leave_GN7V-53236 or Leave_GN7V-55666 or Leave_GN7V-56667 or Leave_GN7V-56833 or Leave_GN7V-56947 or Leave_GN7V-57534 or Leave_GN7V-60144 or Leave_GN7V-61211 or Leave_GN7V-61885 or Leave_GN7V-63540 or Leave_GN7V-63589

990. Leave R Mitochondrial ATP Synthase m (Leave_Mitochondrial_ATP_Synthase_m)
   3 Leave_ADP + 3 Leave_Pi + 10 Leave_Pumped-PROTON → 3 Leave_ATP + 7 Leave_PROTON + 3 Leave_WATER  (mitochondrion)

991. Leave R ACONITATEDEHYDR-RXN m (Leave_MNXR95386_m)
   Leave_CIT ⇌ Leave_CIS-ACONITATE + Leave_WATER  (mitochondrion)
   Genes: Leave_GN7V-65505 or Leave_GN7V-65581 or Leave_GN7V-66543 or Leave_GN7V-66916 or Leave_GN7V-42623 or Leave_GN7V-46281 or Leave_GN7V-52038 or Leave_GN7V-54208 or Leave_GN7V-55513 or Leave_GN7V-56050 or Leave_GN7V-56776 or Leave_GN7V-58050 or Leave_GN7V-58920 or Leave_GN7V-60027

992. Leave R ACONITATEHYDR-RXN m (Leave_MNXR115664_m)
   Leave_CIS-ACONITATE + Leave_WATER → Leave_THREO-DS-ISO-CITRATE  (mitochondrion)
   Genes: Leave_GN7V-52038 or Leave_GN7V-58050 or Leave_GN7V-56776 or Leave_GN7V-60027 or Leave_GN7V-42623 or Leave_GN7V-55513 or Leave_GN7V-65505 or Leave_GN7V-65581 or Leave_GN7V-66543 or Leave_GN7V-66916 or Leave_GN7V-46281 or Leave_GN7V-54208 or Leave_GN7V-56050 or Leave_GN7V-58920

993. Leave R ISOCITRATE-DEHYDROGENASE-NAD+-RXN m (Leave_MNXR115984_m)
   Leave_NAD + Leave_THREO-DS-ISO-CITRATE → Leave_2-KETOGLUTARATE + Leave_CARBON-DIOXIDE + Leave_NADH  (mitochondrion)
   Genes: Leave_GN7V-46777 or Leave_GN7V-50461 or Leave_GN7V-50577 or Leave_GN7V-53572 or Leave_GN7V-59720 or Leave_GN7V-63534

994. Leave R GABATRANSAM-RXN m (Leave_MNXR95186_m)
   Leave_2-KETOGLUTARATE + Leave_4-AMINO-BUTYRATE → Leave_GLT + Leave_SUCC-S-ALD  (mitochondrion)
   Genes: Leave_GN7V-44898 or Leave_GN7V-43999 or Leave_GN7V-42516

995. Leave R SUCCINATE-SEMIALDEHYDE-DEHYDROGENASE-RXN m (Leave_MNXR104540_m)
   Leave_NAD + Leave_SUCC-S-ALD + Leave_WATER → Leave_NADH + 2 Leave_PROTON + Leave_SUC  (mitochondrion)
   Genes: Leave_GN7V-65511 or Leave_GN7V-41607 or Leave_GN7V-44690 or Leave_GN7V-45074 or Leave_GN7V-49336 or Leave_GN7V-61017

996. Leave R SUCCCOASYN-RXN m (Leave_MNXR104635_m)
   Leave_ATP + Leave_CO-A + Leave_SUC ⇌ Leave_ADP + Leave_Pi + Leave_SUC-COA  (mitochondrion)
   Genes: Leave_GN7V-46446 or Leave_GN7V-46353 or Leave_GN7V-63451 or Leave_GN7V-42688 or Leave_GN7V-64990 or Leave_GN7V-66676

997. Leave R SUCCINATE-DEHYDROGENASE-UBIQUINONE-RXN m (Leave_MNXR123892_m)
   Leave_SUC + Leave_Ubiquinones → Leave_FUM + Leave_Ubiquinols  (mitochondrion)
   Genes: Leave_GN7V-65585 or Leave_GN7V-66774 or Leave_GN7V-66813 or Leave_GN7V-66886 or Leave_GN7V-40883 or Leave_GN7V-41030 or Leave_GN7V-41904 or Leave_GN7V-43189 or Leave_GN7V-43280 or Leave_GN7V-44584 or Leave_GN7V-49820 or Leave_GN7V-51034 or Leave_GN7V-54196 or Leave_GN7V-59074 or Leave_GN7V-63624

998. Leave R FUMHYDR-RXN m (Leave_MNXR99705_m)
   Leave_FUM + Leave_WATER → Leave_MAL  (mitochondrion)
   Genes: Leave_GN7V-66579 or Leave_GN7V-57502 or Leave_GN7V-60779 or Leave_GN7V-63142

999. Leave R ARGINASE-RXN m (Leave_MNXR95945_m)
   Leave_ARG + Leave_WATER → Leave_L-ORNITHINE + Leave_UREA  (mitochondrion)
   Genes: Leave_GN7V-63421 or Leave_GN7V-54595 or Leave_GN7V-48245 or Leave_GN7V-57759

1000. Leave R CITSYN-RXN m (Leave_MNXR96920_m)
   Leave_ACETYL-COA + Leave OXALACETIC ACID + Leave_WATER → Leave_CIT + Leave_CO-A + Leave_PROTON  (mitochondrion)
   Genes: Leave_GN7V-42225 or Leave_GN7V-43588 or Leave_GN7V-44230 or Leave_GN7V-52388 or Leave_GN7V-58812 or Leave_GN7V-61844

1001. Leave R 2-KETO-ADIPATE-DEHYDROG-RXN m (Leave_MNXR94818_m)
   Leave_2K-ADIPATE + Leave_CO-A + Leave_NAD → Leave_CARBON-DIOXIDE + Leave_GLUTARYL-COA + Leave_NADH  (mitochondrion)

1002. Leave R ACETYL-COA-ACETYLTRANSFER-RXN m (Leave_MNXR95194_m)
   2 Leave_ACETYL-COA ⇌ Leave_ACETOACETYL-COA + Leave_CO-A  (mitochondrion)
   Genes: Leave_GN7V-51440 or Leave_GN7V-48250 or Leave_GN7V-47291 or Leave_GN7V-40728

1003. Leave R ACTCOA m (Leave_ACTCOA_m)
   Leave_3-KETOBUTYRATE + Leave_ACETYL-COA ⇌ Leave_ACETOACETYL-COA + Leave_ACET  (mitochondrion)

1004. Leave R RXN66-3 m (Leave_MNXR95749_m)
   Leave_ACETALD + Leave_NAD + Leave_WATER → Leave_ACET + Leave_NADH + 2 Leave_PROTON  (mitochondrion)
   Genes: Leave_GN7V-61820 or Leave_GN7V-52123 or Leave_GN7V-51587 or Leave_GN7V-51236 or Leave_GN7V-44597 or Leave_GN7V-60209 or Leave_GN7V-61964 or Leave_GN7V-49137 or Leave_GN7V-43049

1005. Leave R ADENYL-KIN-RXN m (Leave_MNXR95450_m)
   Leave_AMP + Leave_ATP → 2 Leave_ADP  (mitochondrion)
   Genes: Leave_GN7V-66511 or Leave_GN7V-42186 or Leave_GN7V-42576 or Leave_GN7V-43034 or Leave_GN7V-43101 or Leave_GN7V-43222 or Leave_GN7V-45076 or Leave_GN7V-46322 or Leave_GN7V-46627 or Leave_GN7V-47378 or Leave_GN7V-47649 or Leave_GN7V-47889 or Leave_GN7V-56104 or Leave_GN7V-58443 or Leave_GN7V-58456 or Leave_GN7V-60018 or Leave_GN7V-62314 or Leave_GN7V-63430 or Leave_GN7V-63706 or Leave_GN7V-64152

1006. Leave R SERINE-O-ACETTRAN-RXN m (Leave_MNXR104275_m)
   Leave_ACETYL-COA + Leave_SER → Leave_ACETYLSERINE + Leave_CO-A  (mitochondrion)
   Genes: Leave_GN7V-44308 or Leave_GN7V-44907 or Leave_GN7V-51161 or Leave_GN7V-52357 or Leave_GN7V-53129 or Leave_GN7V-54891 or Leave_GN7V-55149 or Leave_GN7V-57443 or Leave_GN7V-62125 or Leave_GN7V-63283 or Leave_GN7V-63617 or Leave_GN7V-63880

1007. Leave R ACSERLY-RXN m (Leave_MNXR97007_m)
   Leave_ACETYLSERINE + Leave_HS → Leave_ACET + Leave_CYS + Leave_PROTON  (mitochondrion)
   Genes: Leave_GN7V-50667 or Leave_GN7V-42479 or Leave_GN7V-51730 or Leave_GN7V-63511 or Leave_GN7V-57535 or Leave_GN7V-44668 or Leave_GN7V-56155 or Leave_GN7V-49692 or Leave_GN7V-42488 or Leave_GN7V-63010 or Leave_GN7V-52588 or Leave_GN7V-63498 or Leave_GN7V-47216 or Leave_GN7V-42587 or Leave_GN7V-47574 or Leave_GN7V-54571 or Leave_GN7V-56201 or Leave_GN7V-48837 or Leave_GN7V-58988

1008. Leave R PROLINE-DEHYDROGENASE m (Leave_PROLINE-DEHYDROGENASE_m)
   Leave_ETF-Oxidized + Leave_PRO → Leave_ETF-Reduced + Leave L-DELTA1-PYRROLINE 5-CARBOXYLATE  (mitochondrion)

1009. Root R 2PGADEHYDRAT-RXN p (Root_MNXR97932_p)
   Root_2-PG ⇌ Root_PHOSPHO-ENOL-PYRUVATE + Root_WATER  (compartment p)
   Genes: Root_GN7V-67025 or Root_GN7V-44854 or Root_GN7V-46590 or Root_GN7V-47221 or Root_GN7V-49356 or Root_GN7V-49637 or Root_GN7V-50400 or Root_GN7V-51954 or Root_GN7V-52425 or Root_GN7V-54890 or Root_GN7V-55581 or Root_GN7V-62851 or Root_GN7V-64362

1010. Root R 2-ISOPROPYLMALATESYN-RXN p (Root_MNXR100879_p)
   Root_2-KETO-ISOVALERATE + Root_ACETYL-COA + Root_WATER → Root_3-CARBOXY-3-HYDROXY-ISOCAPROATE + Root_CO-A + Root_PROTON  (compartment p)
   Genes: Root_GN7V-42024 or Root_GN7V-51763 or Root_GN7V-52762 or Root_GN7V-54206 or Root_GN7V-54743 or Root_GN7V-60197 or Root_GN7V-61463 or Root_GN7V-63964

1011. Root R ACETATE--COA-LIGASE-RXN p (Root_MNXR95413_p)
   Root_ACET + Root_ATP + Root_CO-A → Root_ACETYL-COA + Root_AMP + Root_PPI  (compartment p)
   Genes: Root_GN7V-64443 or Root_GN7V-64134 or Root_GN7V-62579 or Root_GN7V-55356 or Root_GN7V-54760 or Root_GN7V-64601 or Root_GN7V-66135 or Root_GN7V-66698 or Root_GN7V-45324 or Root_GN7V-45906 or Root_GN7V-48352 or Root_GN7V-52612 or Root_GN7V-53208 or Root_GN7V-61052

1012. Root R INORGPYROPHOSPHAT-RXN p (Root_MNXR145285_p)
   Root_PPI + Root_WATER → Root_PROTON + 2 Root_Pi  (compartment p)
   Genes: Root_GN7V-46444 or Root_GN7V-49466 or Root_GN7V-46090 or Root_GN7V-64113 or Root_GN7V-62885 or Root_GN7V-45335 or Root_GN7V-56475 or Root_GN7V-59272 or Root_GN7V-47792 or Root_GN7V-47565 or Root_GN7V-47076 or Root_GN7V-53102 or Root_GN7V-53619 or Root_GN7V-65081 or Root_GN7V-65632 or Root_GN7V-66359 or Root_GN7V-41666 or Root_GN7V-42119 or Root_GN7V-43763 or Root_GN7V-45923 or Root_GN7V-49114 or Root_GN7V-49735 or Root_GN7V-50412 or Root_GN7V-51924 or Root_GN7V-52041 or Root_GN7V-52653 or Root_GN7V-52861 or Root_GN7V-54500 or Root_GN7V-55259 or Root_GN7V-55782 or Root_GN7V-56148 or Root_GN7V-56190 or Root_GN7V-56434 or Root_GN7V-58080 or Root_GN7V-59401 or Root_GN7V-59535 or Root_GN7V-60217 or Root_GN7V-60448 or Root_GN7V-60665 or Root_GN7V-61407 or Root_GN7V-63272 or Root_GN7V-64459

1013. Root R 1.18.1.2-RXN p (Root_MNXR99609_p)
   Root_NADP + Root_PROTON + 2 Root_Reduced-ferredoxins ⇌ Root_NADPH + 2 Root_Oxidized-ferredoxins  (compartment p)
   Genes: Root_GN7V-54359 or Root_GN7V-40932 or Root_GN7V-58700 or Root_GN7V-42256 or Root_GN7V-51716 or Root_GN7V-52078

1014. Root R ACETOLACTREDUCTOISOM-RXN p (Root_MNXR97523_p)
   Root_2-ACETO-LACTATE + Root_NADPH + Root_PROTON → Root_CPD-13357 + Root_NADP  (compartment p)
   Genes: Root_GN7V-57181 or Root_GN7V-50702 or Root_GN7V-43829 or Root_GN7V-61805 or Root_GN7V-61743

1015. Root R DIHYDROXYISOVALDEHYDRAT-RXN p (Root_MNXR97358_p)
   Root_CPD-13357 → Root_2-KETO-ISOVALERATE + Root_WATER  (compartment p)
   Genes: Root_GN7V-56374

1016. Root R BRANCHED-CHAINAMINOTRANSFERVAL-RXN p (Root_MNXR96230_p)
   Root_2-KETOGLUTARATE + Root_VAL ⇌ Root_2-KETO-ISOVALERATE + Root_GLT  (compartment p)
   Genes: Root_GN7V-55135 or Root_GN7V-61045

1017. Root R ASPAMINOTRANS-RXN p (Root_MNXR96079_p)
   Root_2-KETOGLUTARATE + Root_L-ASPARTATE ⇌ Root_GLT + Root OXALACETIC ACID  (compartment p)
   Genes: Root_GN7V-55492 or Root_GN7V-63780 or Root_GN7V-48344 or Root_GN7V-50509 or Root_GN7V-62172 or Root_GN7V-48800 or Root_GN7V-43846 or Root_GN7V-49869 or Root_GN7V-49377 or Root_GN7V-47897 or Root_GN7V-47759 or Root_GN7V-47635 or Root_GN7V-61625 or Root_GN7V-50050 or Root_GN7V-42854 or Root_GN7V-64674

1018. Root R MALATE-DEH-RXN p (Root_MNXR101439_p)
   Root_MAL + Root_NAD ⇌ Root_NADH + Root OXALACETIC ACID + Root_PROTON  (compartment p)
   Genes: Root_GN7V-64411 or Root_GN7V-63744 or Root_GN7V-62670 or Root_GN7V-61234 or Root_GN7V-60222 or Root_GN7V-58493 or Root_GN7V-55246 or Root_GN7V-52413 or Root_GN7V-51674 or Root_GN7V-43584 or Root_GN7V-43515 or Root_GN7V-41749 or Root_GN7V-41749 or Root_GN7V-43515 or Root_GN7V-43584 or Root_GN7V-51674 or Root_GN7V-52413 or Root_GN7V-55246 or Root_GN7V-58493 or Root_GN7V-60222 or Root_GN7V-61234 or Root_GN7V-62670 or Root_GN7V-63744 or Root_GN7V-64411

1019. Root R GAPOXNPHOSPHN-RXN p (Root_MNXR144948_p)
   Root_GAP + Root_NAD + Root_Pi ⇌ Root_DPG + Root_NADH + Root_PROTON  (compartment p)
   Genes: Root_GN7V-46171 or Root_GN7V-44444 or Root_GN7V-54075 or Root_GN7V-57445 or Root_GN7V-53553 or Root_GN7V-66521 or Root_GN7V-45370 or Root_GN7V-47655 or Root_GN7V-49632 or Root_GN7V-51082 or Root_GN7V-51273 or Root_GN7V-56340 or Root_GN7V-58526 or Root_GN7V-58711 or Root_GN7V-59014 or Root_GN7V-60975

1020. Root R GLUTAMATE-SYNTHASE-NADH-RXN p (Root_MNXR100289_p)
   Root_2-KETOGLUTARATE + Root_GLN + Root_NADH + Root_PROTON → 2 Root_GLT + Root_NAD  (compartment p)
   Genes: Root_GN7V-65341 or Root_GN7V-66680 or Root_GN7V-42819 or Root_GN7V-44822 or Root_GN7V-47186 or Root_GN7V-47993

1021. Root R BRANCHED-CHAINAMINOTRANSFERILEU-RXN p (Root_MNXR96228_p)
   Root_2-KETOGLUTARATE + Root_ILE ⇌ Root_2-KETO-3-METHYL-VALERATE + Root_GLT  (compartment p)
   Genes: Root_GN7V-55135 or Root_GN7V-61045

1022. Root R BRANCHED-CHAINAMINOTRANSFERLEU-RXN p (Root_MNXR96229_p)
   Root_2-KETOGLUTARATE + Root_LEU ⇌ Root_2K-4CH3-PENTANOATE + Root_GLT  (compartment p)
   Genes: Root_GN7V-58225 or Root_GN7V-60402 or Root_GN7V-44799 or Root_GN7V-49177 or Root_GN7V-55037 or Root_GN7V-52377 or Root_GN7V-50553 or Root_GN7V-55183 or Root_GN7V-60034 or Root_GN7V-64082 or Root_GN7V-42853 or Root_GN7V-66781 or Root_GN7V-55135 or Root_GN7V-61045

1023. Root R GLURS-RXN p (Root_MNXR115926_p)
   Root_ATP + Root_GLT-tRNAs + Root_GLT + Root_PROTON → Root_AMP + Root_Charged-GLT-tRNAs + Root_PPI  (compartment p)
   Genes: Root_GN7V-66667 or Root_GN7V-40866 or Root_GN7V-41380 or Root_GN7V-50443 or Root_GN7V-52622 or Root_GN7V-61448

1024. Root R OROPRIBTRANS-RXN p (Root_MNXR102231_p)
   Root_OROTIDINE-5-PHOSPHATE + Root_PPI ⇌ Root_OROTATE + Root_PRPP  (compartment p)
   Genes: Root_GN7V-65730 or Root_GN7V-47880 or Root_GN7V-50831 or Root_GN7V-51377 or Root_GN7V-57705 or Root_GN7V-59686

1025. Root R ATPPHOSPHORIBOSYLTRANS-RXN p (Root_MNXR153057_p)
   Root_ATP + Root_PROTON + Root_PRPP → Root_PHOSPHORIBOSYL-ATP + Root_PPI  (compartment p)
   Genes: Root_GN7V-41204 or Root_GN7V-47971 or Root_GN7V-56717

1026. Root R PRPPAMIDOTRANS-RXN p (Root_MNXR100287_p)
   Root_5-P-BETA-D-RIBOSYL-AMINE + Root_GLT + Root_PPI ⇌ Root_GLN + Root_PRPP + Root_WATER  (compartment p)
   Genes: Root_GN7V-43293 or Root_GN7V-44216 or Root_GN7V-44908 or Root_GN7V-46779 or Root_GN7V-62280

1027. Root R 6PGLUCONOLACT-RXN p (Root_MNXR102539_p)
   Root_D-6-P-GLUCONO-DELTA-LACTONE + Root_WATER → Root_CPD-2961 + Root_PROTON  (compartment p)
   Genes: Root_GN7V-43815 or Root_GN7V-46258 or Root_GN7V-53560 or Root_GN7V-59532 or Root_GN7V-60776 or Root_GN7V-63712

1028. Root R 2.3.1.180-RXN p (Root_MNXR145329_p)
   Root_ACETYL-COA + Root_MALONYL-ACP + Root_PROTON → Root_Acetoacetyl-ACPs + Root_CARBON-DIOXIDE + Root_CO-A  (compartment p)
   Genes: Root_GN7V-50614 or Root_GN7V-56900 or Root_GN7V-42109

1029. Root R RXN-9514 p (Root_MNXR152673_p)
   Root_Acetoacetyl-ACPs + Root_NADPH + Root_PROTON → Root_Beta-3-hydroxybutyryl-ACPs + Root_NADP  (compartment p)

1030. Root R 6PGLUCONDEHYDROG-RXN p (Root_MNXR115649_p)
   Root_CPD-2961 + Root_NADP → Root_CARBON-DIOXIDE + Root_NADPH + Root_RIBULOSE-5P  (compartment p)

1031. Root R AIRCARBOXY-RXN p (Root_MNXR108735_p)
   Root_5-PHOSPHORIBOSYL-5-AMINOIMIDAZOLE + Root_CARBON-DIOXIDE → Root_PHOSPHORIBOSYL-CARBOXY-AMINOIMIDAZOLE + 2 Root_PROTON  (compartment p)
   Genes: Root_GN7V-44135 or Root_GN7V-61615

1032. Root R 2.7.7.60-RXN p (Root_MNXR153216_p)
   Root_2-C-METHYL-D-ERYTHRITOL-4-PHOSPHATE + Root_CTP + Root_PROTON → Root_4-CYTIDINE-5-DIPHOSPHO-2-C + Root_PPI  (compartment p)
   Genes: Root_GN7V-54067

1033. Root R PRTRANS-RXN p (Root_MNXR95842_p)
   Root_N-5-PHOSPHORIBOSYL-ANTHRANILATE + Root_PPI ⇌ Root_ANTHRANILATE + Root_PRPP  (compartment p)
   Genes: Root_GN7V-65809 or Root_GN7V-50541

1034. Root R RXN1F-66 p (Root_MNXR153194_p)
   Root_CHLOROPHYLLIDE-A + Root_PHYTYL-PYROPHOSPHATE + Root_PROTON ⇌ Root_CHLOROPHYLL-A + Root_PPI  (compartment p)
   Genes: Root_GN7V-57877 or Root_GN7V-45463 or Root_GN7V-44557 or Root_GN7V-48103

1035. Root R 2.7.1.148-RXN p (Root_MNXR153164_p)
   Root_4-CYTIDINE-5-DIPHOSPHO-2-C + Root_ATP → Root_2-PHOSPHO-4-CYTIDINE-5-DIPHOSPHO-2-C-MET + Root_ADP + Root_PROTON  (compartment p)
   Genes: Root_GN7V-40941 or Root_GN7V-52484 or Root_GN7V-60062

1036. Root R RXN0-302 p (Root_MNXR101424_p)
   Root_2-PHOSPHO-4-CYTIDINE-5-DIPHOSPHO-2-C-MET → Root_2C-METH-D-ERYTHRITOL-CYCLODIPHOSPHATE + Root_CMP  (compartment p)
   Genes: Root_GN7V-56529 or Root_GN7V-57847

1037. Root R RXN0-882 p (Root_MNXR112205_p)
   Root_2C-METH-D-ERYTHRITOL-CYCLODIPHOSPHATE + Root_PROTON + 2 Root_Reduced-ferredoxins → Root_HYDROXY-METHYL-BUTENYL-DIP + 2 Root_Oxidized-ferredoxins + Root_WATER  (compartment p)
   Genes: Root_GN7V-46685 or Root_GN7V-56149

1038. Root R CARBPSYN-RXN p (Root_MNXR96485_p)
   2 Root_ATP + Root_GLN + Root_HCO3 + Root_WATER → 2 Root_ADP + Root_CARBAMOYL-P + Root_GLT + 2 Root_PROTON + Root_Pi  (compartment p)
   Genes: Root_GN7V-62829 or Root_GN7V-62090 or Root_GN7V-64537 or Root_GN7V-65751 or Root_GN7V-65991 or Root_GN7V-43803 or Root_GN7V-46118 or Root_GN7V-48118 or Root_GN7V-49924

1039. Root R ASPCARBTRANS-RXN p (Root_MNXR96080_p)
   Root_CARBAMOYL-P + Root_L-ASPARTATE → Root_CARBAMYUL-L-ASPARTATE + Root_PROTON + Root_Pi  (compartment p)
   Genes: Root_GN7V-41152 or Root_GN7V-41719 or Root_GN7V-48279 or Root_GN7V-49752 or Root_GN7V-57256

1040. Root R ACETOLACTSYN-RXN p (Root_MNXR146818_p)
   Root_PROTON + 2 Root_PYRUVATE → Root_2-ACETO-LACTATE + Root_CARBON-DIOXIDE  (compartment p)
   Genes: Root_GN7V-57156 or Root_GN7V-55556 or Root_GN7V-42859 or Root_GN7V-57108 or Root_GN7V-54781 or Root_GN7V-48566 or Root_GN7V-48544

1041. Root R RIBULOSE-BISPHOSPHATE-CARBOXYLASE-RXN p (Root_MNXR103435_p)
   Root_CARBON-DIOXIDE + Root_D-RIBULOSE-15-P2 + Root_WATER → 2 Root_G3P + 2 Root_PROTON  (compartment p)
   Genes: Root_GN7V-41340 or Root_GN7V-44498 or Root_GN7V-45417 or Root_GN7V-46152 or Root_GN7V-46208 or Root_GN7V-46977 or Root_GN7V-49145 or Root_GN7V-49914 or Root_GN7V-52285 or Root_GN7V-55537 or Root_GN7V-56344 or Root_GN7V-63349

1042. Root R 3PGAREARR-RXN p (Root_MNXR102547_p)
   Root_2-PG ⇌ Root_G3P  (compartment p)
   Genes: Root_GN7V-41742 or Root_GN7V-62483 or Root_GN7V-45448

1043. Root R PGLYCDEHYDROG-RXN p (Root_MNXR102527_p)
   Root_G3P + Root_NAD ⇌ Root_3-P-HYDROXYPYRUVATE + Root_NADH + Root_PROTON  (compartment p)
   Genes: Root_GN7V-44543 or Root_GN7V-48681 or Root_GN7V-56612 or Root_GN7V-60466 or Root_GN7V-63161

1044. Root R HOMOSERDEHYDROG-RXN-NAD p (Root_HOMOSERDEHYDROG-RXN-NAD_p)
   Root_L-ASPARTATE-SEMIALDEHYDE + Root_NADH + Root_PROTON → Root_HOMO-SER + Root_NAD  (compartment p)
   Genes: Root_GN7V-44119 or Root_GN7V-48979 or Root_GN7V-44712 or Root_GN7V-49052 or Root_GN7V-64126

1045. Root R HOMOSERKIN-RXN p (Root_MNXR100737_p)
   Root_ATP + Root_HOMO-SER → Root_ADP + Root_O-PHOSPHO-L-HOMOSERINE + Root_PROTON  (compartment p)
   Genes: Root_GN7V-66533 or Root_GN7V-62296

1046. Root R CYSPH-RXN p (Root_MNXR97021_p)
   Root_CYS + Root_O-PHOSPHO-L-HOMOSERINE → Root_L-CYSTATHIONINE + Root_Pi  (compartment p)
   Genes: Root_GN7V-45768 or Root_GN7V-53853 or Root_GN7V-61827

1047. Root R CYSTATHIONINE-BETA-LYASE-RXN p (Root_MNXR96469_p)
   Root_L-CYSTATHIONINE + Root_WATER → Root_AMMONIUM + Root_HOMO-CYS + Root_PYRUVATE  (compartment p)
   Genes: Root_GN7V-49351 or Root_GN7V-43158 or Root_GN7V-41494

1048. Root R HOMOCYSMETB12-RXN p (Root_MNXR115965_p)
   Root_5-METHYL-THF + Root_HOMO-CYS → Root_MET + Root_THF  (compartment p)

1049. Root R GLYOHMETRANS-RXN p (Root_MNXR115952_p)
   Root_SER + Root_THF ⇌ Root_GLY + Root_METHYLENE-THF + Root_WATER  (compartment p)
   Genes: Root_GN7V-64595 or Root_GN7V-65272 or Root_GN7V-66551 or Root_GN7V-41277 or Root_GN7V-43993 or Root_GN7V-46375 or Root_GN7V-47833 or Root_GN7V-48482 or Root_GN7V-51431 or Root_GN7V-52617 or Root_GN7V-52972 or Root_GN7V-54123 or Root_GN7V-56574 or Root_GN7V-59189 or Root_GN7V-60271 or Root_GN7V-61285 or Root_GN7V-63027 or Root_GN7V-63134 or Root_GN7V-63905

1050. Root R GLYRIBONUCSYN-RXN p (Root_MNXR103139_p)
   Root_5-P-BETA-D-RIBOSYL-AMINE + Root_ATP + Root_GLY → Root_5-PHOSPHO-RIBOSYL-GLYCINEAMIDE + Root_ADP + Root_PROTON + Root_Pi  (compartment p)
   Genes: Root_GN7V-62561

1051. Root R ACETOOHBUTREDUCTOISOM-RXN p (Root_MNXR145321_p)
   Root_2-ACETO-2-HYDROXY-BUTYRATE + Root_NADPH + Root_PROTON → Root_1-KETO-2-METHYLVALERATE + Root_NADP  (compartment p)

1052. Root R DIHYDROXYMETVALDEHYDRAT-RXN p (Root_MNXR97359_p)
   Root_1-KETO-2-METHYLVALERATE → Root_2-KETO-3-METHYL-VALERATE + Root_WATER  (compartment p)

1053. Root R DAHPSYN-RXN p (Root_MNXR97218_p)
   Root_ERYTHROSE-4P + Root_PHOSPHO-ENOL-PYRUVATE + Root_WATER → Root_3-DEOXY-D-ARABINO-HEPTULOSONATE-7-P + Root_Pi  (compartment p)
   Genes: Root_GN7V-41038 or Root_GN7V-48419 or Root_GN7V-60346 or Root_GN7V-63304

1054. Root R 3-DEHYDROQUINATE-SYNTHASE-RXN p (Root_MNXR153355_p)
   Root_3-DEOXY-D-ARABINO-HEPTULOSONATE-7-P → Root_DEHYDROQUINATE + Root_Pi  (compartment p)
   Genes: Root_GN7V-40488 or Root_GN7V-40498

1055. Root R 3-DEHYDROQUINATE-DEHYDRATASE-RXN p (Root_MNXR153360_p)
   Root_DEHYDROQUINATE → Root_3-DEHYDRO-SHIKIMATE + Root_WATER  (compartment p)
   Genes: Root_GN7V-52609 or Root_GN7V-58930 or Root_GN7V-59393 or Root_GN7V-63374 or Root_GN7V-64219

1056. Root R FGAMSYN-RXN p (Root_MNXR108904_p)
   Root_5-P-RIBOSYL-N-FORMYLGLYCINEAMIDE + Root_ATP + Root_GLN + Root_WATER → Root_5-PHOSPHORIBOSYL-N-FORMYLGLYCINEAMIDINE + Root_ADP + Root_GLT + Root_PROTON + Root_Pi  (compartment p)
   Genes: Root_GN7V-41482 or Root_GN7V-62478

1057. Root R ACETOOHBUTSYN-RXN p (Root_MNXR151588_p)
   Root_2-OXOBUTANOATE + Root_PROTON + Root_PYRUVATE → Root_2-ACETO-2-HYDROXY-BUTYRATE + Root_CARBON-DIOXIDE  (compartment p)

1058. Root R RXN0-5224 p (Root_._p)
   Root_HCO3 + Root_PROTON ⇌ Root_CARBON-DIOXIDE + Root_WATER  (compartment p)

1059. Root R HISTCYCLOHYD-RXN p (Root_MNXR146119_p)
   Root_PHOSPHORIBOSYL-AMP + Root_WATER → Root_PHOSPHORIBOSYL-FORMIMINO-AICAR-P  (compartment p)
   Genes: Root_GN7V-66652 or Root_GN7V-54618

1060. Root R PRIBFAICARPISOM-RXN p (Root_MNXR103169_p)
   Root_PHOSPHORIBOSYL-FORMIMINO-AICAR-P ⇌ Root_PHOSPHORIBULOSYL-FORMIMINO-AICAR-P  (compartment p)
   Genes: Root_GN7V-46554 or Root_GN7V-53813 or Root_GN7V-63338

1061. Root R GLUTAMIDOTRANS-RXN p (Root_MNXR100811_p)
   Root_GLN + Root_PHOSPHORIBULOSYL-FORMIMINO-AICAR-P → Root_AICAR + Root_D-ERYTHRO-IMIDAZOLE-GLYCEROL-P + Root_GLT + Root_PROTON  (compartment p)
   Genes: Root_GN7V-66383 or Root_GN7V-51782 or Root_GN7V-53206 or Root_GN7V-55705 or Root_GN7V-56518 or Root_GN7V-58892

1062. Root R IMIDPHOSDEHYD-RXN p (Root_MNXR100813_p)
   Root_D-ERYTHRO-IMIDAZOLE-GLYCEROL-P → Root_IMIDAZOLE-ACETOL-P + Root_WATER  (compartment p)
   Genes: Root_GN7V-43656 or Root_GN7V-46424 or Root_GN7V-59941

1063. Root R HISTAMINOTRANS-RXN p (Root_MNXR95852_p)
   Root_GLT + Root_IMIDAZOLE-ACETOL-P → Root_2-KETOGLUTARATE + Root_L-HISTIDINOL-P  (compartment p)
   Genes: Root_GN7V-50429

1064. Root R HISTIDPHOS-RXN p (Root_MNXR100642_p)
   Root_L-HISTIDINOL-P + Root_WATER → Root_HISTIDINOL + Root_Pi  (compartment p)
   Genes: Root_GN7V-62723 or Root_GN7V-41122

1065. Root R RXN-8001 p (Root_MNXR100587_p)
   Root_HISTIDINOL + 2 Root_NAD + Root_WATER → Root_HIS + 2 Root_NADH + 3 Root_PROTON  (compartment p)
   Genes: Root_GN7V-64973 or Root_GN7V-42392 or Root_GN7V-55818 or Root_GN7V-61942

1066. Root R PYRROLINECARBREDUCT-RXN-NAD p (Root_PYRROLINECARBREDUCT-RXN-NAD_p)
   Root L-DELTA1-PYRROLINE 5-CARBOXYLATE + Root_NADH + 2 Root_PROTON → Root_NAD + Root_PRO  (compartment p)
   Genes: Root_GN7V-47126 or Root_GN7V-56268

1067. Root R 1.2.1.2-RXN p (Root_MNXR99475_p)
   Root_FORMATE + Root_NAD → Root_CARBON-DIOXIDE + Root_NADH  (compartment p)
   Genes: Root_GN7V-41395 or Root_GN7V-41522 or Root_GN7V-58060

1068. Root R RXN-9635 p (Root_MNXR150063_p)
   Root_NADH + Root_Octadec-2-enoyl-ACPs + Root_PROTON → Root_NAD + Root_Stearoyl-ACPs  (compartment p)
   Genes: Root_GN7V-46389 or Root_GN7V-45053 or Root_GN7V-40755 or Root_GN7V-51787

1069. Root R RXN-7903 p (Root_MNXR148127_p)
   Root_OXYGEN-MOLECULE + 2 Root_PROTON + 2 Root_Reduced-ferredoxins + Root_Stearoyl-ACPs → Root_Oleoyl-ACPs + 2 Root_Oxidized-ferredoxins + 2 Root_WATER  (compartment p)

1070. Root R HISTPRATPHYD-RXN p (Root_MNXR146121_p)
   Root_PHOSPHORIBOSYL-ATP + Root_WATER → Root_PHOSPHORIBOSYL-AMP + Root_PPI + 2 Root_PROTON  (compartment p)
   Genes: Root_GN7V-66652 or Root_GN7V-54618

1071. Root R ASPARTATE-SEMIALDEHYDE-DEHYDROGENASE-RXN p (Root_MNXR96039_p)
   Root_L-BETA-ASPARTYL-P + Root_NADPH + Root_PROTON → Root_L-ASPARTATE-SEMIALDEHYDE + Root_NADP + Root_Pi  (compartment p)
   Genes: Root_GN7V-45187 or Root_GN7V-50871

1072. Root R DIHYDRODIPICSYN-RXN p (Root_MNXR113514_p)
   Root_L-ASPARTATE-SEMIALDEHYDE + Root_PYRUVATE → Root_2-3-DIHYDRODIPICOLINATE + Root_PROTON + 2 Root_WATER  (compartment p)
   Genes: Root_GN7V-58264 or Root_GN7V-47804 or Root_GN7V-46484 or Root_GM-DAPA

1073. Root R CARBOXYCYCLOHEXADIENYL-DEHYDRATASE-RXN p (Root_MNXR95958_p)
   Root_CPD-659 + Root_PROTON → Root_CARBON-DIOXIDE + Root_PHE + Root_WATER  (compartment p)
   Genes: Root_GN7V-58461 or Root_GN7V-49901 or Root_GN7V-55378 or Root_GN7V-54728 or Root_GN7V-52589 or Root_GN7V-55523 or Root_GN7V-55750 or Root_GN7V-60648 or Root_GN7V-65444 or Root_GN7V-43360 or Root_GN7V-45036

1074. Root R OHMETHYLBILANESYN-RXN p (Root_MNXR100658_p)
   4 Root_PORPHOBILINOGEN + Root_WATER → 4 Root_AMMONIUM + Root_HYDROXYMETHYLBILANE  (compartment p)
   Genes: Root_GN7V-49117 or Root_GN7V-51835 or Root_GN7V-60738 or Root_GN7V-61748

1075. Root R GLUTAMINESYN-RXN p (Root_MNXR100024_p)
   Root_AMMONIUM + Root_ATP + Root_GLT → Root_ADP + Root_GLN + Root_PROTON + Root_Pi  (compartment p)
   Genes: Root_GN7V-47920 or Root_GN7V-50185 or Root_GN7V-50283 or Root_GN7V-53236 or Root_GN7V-55666 or Root_GN7V-56667 or Root_GN7V-56833 or Root_GN7V-56947 or Root_GN7V-57534 or Root_GN7V-60144 or Root_GN7V-61211 or Root_GN7V-61885 or Root_GN7V-63540 or Root_GN7V-63589

1076. Root R DIAMINOPIMDECARB-RXN p (Root_MNXR97141_p)
   Root_MESO-DIAMINOPIMELATE + Root_PROTON → Root_CARBON-DIOXIDE + Root_LYS  (compartment p)
   Genes: Root_GN7V-48527 or Root_GN7V-49007 or Root_GN7V-52951 or Root_GN7V-58859

1077. Root R DIHYDROOROT-RXN p (Root_MNXR97428_p)
   Root_CARBAMYUL-L-ASPARTATE + Root_PROTON → Root_DI-H-OROTATE + Root_WATER  (compartment p)
   Genes: Root_GN7V-40596 or Root_GN7V-55078 or Root_GN7V-59501

1078. Root R RXN-7737 p (Root_MNXR97144_p)
   Root_2-KETOGLUTARATE + Root_LL-DIAMINOPIMELATE ⇌ Root_DELTA1-PIPERIDEINE-2-6-DICARBOXYLATE + Root_GLT + Root_PROTON + Root_WATER  (compartment p)
   Genes: Root_GN7V-42272 or Root_GN7V-43216 or Root_GN7V-50689 or Root_GN7V-55420 or Root_GN7V-58852 or Root_GN7V-63965

1079. Root R DIHYDROPICRED-RXN-(NADP) p (Root_DIHYDROPICRED-RXN-(NADP)_p)
   Root_2-3-DIHYDRODIPICOLINATE + Root_NADPH + Root_PROTON → Root_DELTA1-PIPERIDEINE-2-6-DICARBOXYLATE + Root_NADP  (compartment p)
   Genes: Root_GN7V-41862 or Root_GN7V-56626

1080. Root R GLU6PDEHYDROG-RXN p (Root_MNXR153709_p)
   Root_GLC-6-P + Root_NADP → Root_D-6-P-GLUCONO-DELTA-LACTONE + Root_NADPH + Root_PROTON  (compartment p)
   Genes: Root_GN7V-45131 or Root_GN7V-46335 or Root_GN7V-47220 or Root_GN7V-49684 or Root_GN7V-53637 or Root_GN7V-55001 or Root_GN7V-57152 or Root_GN7V-60757 or Root_GN7V-61008 or Root_GN7V-63790

1081. Root R DXPREDISOM-RXN p (Root_MNXR153414_p)
   Root_DEOXYXYLULOSE-5P + Root_NADPH + Root_PROTON → Root_2-C-METHYL-D-ERYTHRITOL-4-PHOSPHATE + Root_NADP  (compartment p)
   Genes: Root_GN7V-44070 or Root_GN7V-52983 or Root_GN7V-42877 or Root_GN7V-56658 or Root_GN7V-62735

1082. Root R MALIC-NADP-RXN p (Root_MNXR101443_p)
   Root_MAL + Root_NADP → Root_CARBON-DIOXIDE + Root_NADPH + Root_PYRUVATE  (compartment p)
   Genes: Root_GN7V-66052 or Root_GN7V-42245 or Root_GN7V-44256 or Root_GN7V-51054 or Root_GN7V-52713 or Root_GN7V-53121 or Root_GN7V-54579 or Root_GN7V-54855 or Root_GN7V-56733 or Root_GN7V-57208 or Root_GN7V-57420 or Root_GN7V-58296 or Root_GN7V-62030 or Root_GN7V-63610

1083. Root R DXS-RXN p (Root_MNXR153417_p)
   Root_GAP + Root_PROTON + Root_PYRUVATE → Root_CARBON-DIOXIDE + Root_DEOXYXYLULOSE-5P  (compartment p)
   Genes: Root_GN7V-41974 or Root_GN7V-44070 or Root_GN7V-48057 or Root_GN7V-48821 or Root_GN7V-49960 or Root_GN7V-52983 or Root_GN7V-53395 or Root_GN7V-55079 or Root_GN7V-55866 or Root_GN7V-57751 or Root_GN7V-60312 or Root_GN7V-62289 or Root_GN7V-63125

1084. Root R GLUTATHIONE-REDUCT-NADPH-RXN p (Root_MNXR100098_p)
   Root_NADPH + Root_OXIDIZED-GLUTATHIONE + Root_PROTON → 2 Root_GLUTATHIONE + Root_NADP  (compartment p)
   Genes: Root_GN7V-65802 or Root_GN7V-67290 or Root_GN7V-43768 or Root_GN7V-49552 or Root_GN7V-51135 or Root_GN7V-58185 or Root_GN7V-60196

1085. Root R 1.8.4.9-RXN p (Root_MNXR100441_p)
   Root_APS + 2 Root_GLUTATHIONE → Root_AMP + Root_OXIDIZED-GLUTATHIONE + 2 Root_PROTON + Root_SO3  (compartment p)

1086. Root R SULFITE-REDUCTASE-FERREDOXIN-RXN p (Root_MNXR104653_p)
   8 Root_PROTON + 6 Root_Reduced-ferredoxins + Root_SO3 → Root_HS + 6 Root_Oxidized-ferredoxins + 3 Root_WATER  (compartment p)
   Genes: Root_GN7V-41969 or Root_GN7V-46385

1087. Root R RXN-8991 p (Root_MNXR100827_p)
   Root_CPD-9451 + Root_WATER → Root_2-D-THREO-HYDROXY-3-CARBOXY-ISOCAPROATE  (compartment p)
   Genes: Root_GN7V-58396 or Root_GN7V-49640 or Root_GN7V-53960 or Root_GN7V-42494 or Root_GN7V-53723 or Root_GN7V-56522 or Root_GN7V-62270

1088. Root R 3-ISOPROPYLMALDEHYDROG-RXN p (Root_MNXR100878_p)
   Root_2-D-THREO-HYDROXY-3-CARBOXY-ISOCAPROATE + Root_NAD → Root_CPD-7100 + Root_NADH + Root_PROTON  (compartment p)
   Genes: Root_GN7V-52900 or Root_GN7V-53162 or Root_GN7V-61498

1089. Root R RXN-9657 p (Root_MNXR122929_p)
   Root_Crotonyl-ACPs + Root_NADH + Root_PROTON → Root_Butanoyl-ACPs + Root_NAD  (compartment p)
   Genes: Root_GN7V-46389 or Root_GN7V-45053 or Root_GN7V-40755 or Root_GN7V-51787

1090. Root R RXN-9658 p (Root_MNXR149055_p)
   Root_Hex-2-enoyl-ACPs + Root_NADH + Root_PROTON → Root_Hexanoyl-ACPs + Root_NAD  (compartment p)
   Genes: Root_GN7V-46389 or Root_GN7V-45053 or Root_GN7V-40755 or Root_GN7V-51787

1091. Root R RXN-9659 p (Root_MNXR149065_p)
   Root_2-Octenoyl-ACPs + Root_NADH + Root_PROTON → Root_NAD + Root_Octanoyl-ACPs  (compartment p)
   Genes: Root_GN7V-46389 or Root_GN7V-45053 or Root_GN7V-40755 or Root_GN7V-51787

1092. Root R RXN-9660 p (Root_MNXR122930_p)
   Root_NADH + Root_PROTON + Root_Trans-D2-decenoyl-ACPs → Root_Decanoyl-ACPs + Root_NAD  (compartment p)
   Genes: Root_GN7V-46389 or Root_GN7V-45053 or Root_GN7V-40755 or Root_GN7V-51787

1093. Root R RXN-9661 p (Root_MNXR148943_p)
   Root_Dodec-2-enoyl-ACPs + Root_NADH + Root_PROTON → Root_Dodecanoyl-ACPs + Root_NAD  (compartment p)
   Genes: Root_GN7V-46389 or Root_GN7V-45053 or Root_GN7V-40755 or Root_GN7V-51787

1094. Root R RXN-9662 p (Root_MNXR149083_p)
   Root_NADH + Root_PROTON + Root_Tetradec-2-enoyl-ACPs → Root_Myristoyl-ACPs + Root_NAD  (compartment p)
   Genes: Root_GN7V-46389 or Root_GN7V-45053 or Root_GN7V-40755 or Root_GN7V-51787

1095. Root R RXN-9663 p (Root_MNXR149093_p)
   Root_2-Hexadecenoyl-ACPs + Root_NADH + Root_PROTON → Root_NAD + Root_Palmitoyl-ACPs  (compartment p)
   Genes: Root_GN7V-46389 or Root_GN7V-45053 or Root_GN7V-40755 or Root_GN7V-51787

1096. Root R RXN-9632 p (Root_MNXR150059_p)
   Root_MALONYL-COA + Root_PROTON + Root_Palmitoyl-ACPs → Root_3-oxo-stearoyl-ACPs + Root_CARBON-DIOXIDE + Root_CO-A  (compartment p)

1097. Root R RXN-9633 p (Root_MNXR122911_p)
   Root_3-oxo-stearoyl-ACPs + Root_NADPH + Root_PROTON → Root_NADP + Root_R-3-hydroxystearoyl-ACPs  (compartment p)